AGORA 1.03 Dialister succinatiphilus YIT 11850: Heme synthesis
Organism: Dialister succinatiphilus YIT 11850
5 reactions and 6 genes.

1. Coproporphyrinogen Oxidase (O2 Required) (CPPPGO), EC 1.3.3.3
   Coproporphyrinogen III + 2 proton + O2 -> 2 carbon dioxide + 2 Water + Protoporphyrinogen IX  (cytosol)
   Genes: g.27482.CDS.1856

2. glutamate-1-semialdehyde aminotransferase (G1SAT), EC 5.4.3.8
   L-Glutamate 1-semialdehyde <-> 5-Amino-4-oxopentanoate  (cytosol)
   Genes: g.27482.CDS.2016 or g.27482.CDS.591

3. Porphobilinogen Synthase (PPBNGS), EC 4.2.1.24
   2 5-Amino-4-oxopentanoate -> 2 Water + proton + Porphobilinogen  (cytosol)
   Genes: g.27482.CDS.17

4. Hydroxymethylbilane Synthase (HMBS), EC 2.5.1.61, 4.3.1.8
   Water + 4 Porphobilinogen -> Hydroxymethylbilane + 4 Ammonium  (cytosol)
   Genes: g.27482.CDS.377

5. Uroporphyrinogen-Iii Synthase (UPP3S), EC 4.2.1.75
   Hydroxymethylbilane -> Water + Uroporphyrinogen III  (cytosol)
   Genes: g.27482.CDS.430

Genes: g.27482.CDS.1856, g.27482.CDS.2016, g.27482.CDS.591, g.27482.CDS.377, g.27482.CDS.17, g.27482.CDS.430